Cardiolipin Biosynthesis CL(i-12:0/i-22:0/i-24:0/a-15:0) (SMP0054600, PW055508)

Organism: Homo sapiens
Category: Disease

Description
Cardiolipin (CL) is an important component of the inner mitochondrial membrane where it constitutes about 20% of the total lipid composition. It is essential for the optimal function of numerous enzymes that are involved in mitochondrial energy metabolism. (Wikipedia) Cardiolipin biosynthesis occurs mainly in the mitochondria, but there also exists an alternative synthesis route for CDP-diacylglycerol that takes place in the endoplasmic reticulum. This second route may supplement this pathway. All membrane-localized enzymes are coloured dark green in the image. First, dihydroxyacetone phosphate (or glycerone phosphate) from glycolysis is used by the cytosolic enzyme glycerol-3-phosphate dehydrogenase [NAD(+)] to synthesize sn-glycerol 3-phosphate. Second, the mitochondrial outer membrane enzyme glycerol-3-phosphate acyltransferase esterifies an acyl-group to the sn-1 position of sn-glycerol 3-phosphate to form 1-acyl-sn-glycerol 3-phosphate (lysophosphatidic acid or LPA). Third, the enzyme 1-acyl-sn-glycerol-3-phosphate acyltransferase converts LPA into phosphatidic acid (PA or 1,2-diacyl-sn-glycerol 3-phosphate) by esterifying an acyl-group to the sn-2 position of the glycerol backbone. PA is then transferred to the inner mitochondrial membrane to continue cardiolipin synthesis. Fourth, magnesium-dependent phosphatidate cytidylyltransferase catalyzes the conversion of PA into CDP-diacylglycerol. Fifth, CDP-diacylglycerol--glycerol-3-phosphate 3-phosphatidyltransferase synthesizes phosphatidylglycerophosphate (PGP). Sixth, phosphatidylglycerophosphatase and protein-tyrosine phosphatase dephosphorylates PGP to form phosphatidylglycerol (PG). Last, cardiolipin synthase catalyzes the synthesis of cardiolipin by transferring a phosphatidyl group from a second CDP-diacylglycerol to PG. It requires a divalent metal cation cofactor. Newly synthesized cardiolipins undergo remodeling, a process carried out by the enzyme tafazzin. A mutated tafazzin gene disrupts this post-synthetic remodeling and causes Barth syndrome (BTHS), an X-linked human disease (PMID: 16973164). BTHS patients seem to lack acyl specificity and consequently, many potential cardiolipin species can exist (PMID: 16226238).

Steps
1. NADH + Dihydroxyacetone phosphate + Hydrogen Ion => NAD + Glycerol 3-phosphate; catalysed by Glycerol-3-phosphate dehydrogenase [NAD(+)], cytoplasmic (GPD1)
2. Isododecanoyl-CoA + Glycerol 3-phosphate => Coenzyme A + LPA(i-12:0/0:0); catalysed by Glycerol-3-phosphate acyltransferase 1, mitochondrial (GPAM)
3. LPA(i-12:0/0:0) + Isodocosanoyl-CoA => Coenzyme A + PA(i-12:0/i-22:0); catalysed by 1-acyl-sn-glycerol-3-phosphate acyltransferase epsilon (AGPAT5)
4. PA(i-12:0/i-22:0) + Cytidine triphosphate => CDP-DG(i-12:0/i-22:0) + Pyrophosphate; catalysed by Phosphatidate cytidylyltransferase 2 (CDS2); EC 2.7.7.41
5. CDP-DG(i-12:0/i-22:0) + Glycerol 3-phosphate => Cytidine monophosphate + PGP(i-12:0/i-22:0); catalysed by CDP-diacylglycerol--glycerol-3-phosphate 3-phosphatidyltransferase, mitochondrial (PGS1); EC 2.7.8.5
6. Water + PGP(i-12:0/i-22:0) => PG(i-12:0/i-22:0) + Phosphate; catalysed by Phosphatidylglycerophosphatase and protein-tyrosine phosphatase 1 (PTPMT1)
7. PG(i-12:0/i-22:0) + CDP-DG(i-24:0/a-15:0) => CL(i-12:0/i-22:0/i-24:0/a-15:0) + Cytidine monophosphate; catalysed by Cardiolipin synthase (CRLS1)

Linked pathways
Glycolysis via Dihydroxyacetone phosphate

Proteins
Phosphatidate cytidylyltransferase 2 (CDS2, O95674); Cardiolipin synthase (CRLS1, Q9UJA2); CDP-diacylglycerol--glycerol-3-phosphate 3-phosphatidyltransferase, mitochondrial (PGS1, Q32NB8); Glycerol-3-phosphate acyltransferase 1, mitochondrial (GPAM, Q9HCL2); Glycerol-3-phosphate dehydrogenase [NAD(+)], cytoplasmic (GPD1, P21695); Phosphatidylglycerophosphatase and protein-tyrosine phosphatase 1 (PTPMT1, Q8WUK0); 1-acyl-sn-glycerol-3-phosphate acyltransferase epsilon (AGPAT5, Q9NUQ2)

Metabolites
CDP-DG(i-12:0/i-22:0); CDP-DG(i-24:0/a-15:0); CL(i-12:0/i-22:0/i-24:0/a-15:0); Coenzyme A; Cytidine monophosphate; Cytidine triphosphate; Dihydroxyacetone phosphate; Glycerol 3-phosphate; Hydrogen Ion; Isodocosanoyl-CoA; Isododecanoyl-CoA; LPA(i-12:0/0:0); NAD; NADH; PA(i-12:0/i-22:0); PG(i-12:0/i-22:0); PGP(i-12:0/i-22:0); Phosphate; Pyrophosphate; Water

References
PMID 16678169, PMID 21173190, PMID 22409430, PMID 18238778, PMID 16460752, PMID 24549054, PMID 7772607, PMID 14702039, PMID 17974005